Cobalamin transport and metabolism - Sphingobium sp. YG1
KEGG pathway spyg04980
Organism: Sphingobium sp. YG1 (Prokaryotes > Bacteria > Alphaproteobacteria > Sphingobium)
Projected from a reference pathway through KEGG orthologs, so not all of it need apply to this organism.
Class: Organismal Systems > Digestive system

## Interactions and regulation (reference wiring, genes placed by orthology)
* YGS_C1P2047 [MMAB] activates Cob(II)alamin by binding.
* Cobamide coenzyme activates YGS_C1P1095 [MUT].

## Genes
* YGS_C1P1912: 5-methyltetrahydrofolate--homocysteine methyltransferase [K00548; EC 2.1.1.13]
* YGS_C1P1913: 5-methyltetrahydrofolate--homocysteine methyltransferase [K00548; EC 2.1.1.13]
* YGS_C1P2047: cob(I)alamin adenosyltransferase [K00798; EC 2.5.1.17]
* YGS_C1P1095: methylmalonyl-CoA mutase [K01847; EC 5.4.99.2]
